Pathway: Biosynthesis of secondary metabolites - Pseudomonas maumuensis (part 3 of 3)
KEGG pathway pmam01110
Organism: Pseudomonas maumuensis (Prokaryotes > Bacteria > other Gammaproteobacteria > Pseudomonas)
Projected from a reference pathway through KEGG orthologs, so not all of it need apply to this organism.

[Further reactions]
N-Acetyl-L-glutamate 5-semialdehyde <=> N-Acetyl-L-glutamate 5-phosphate. N-Acetyl-L-glutamate 5-semialdehyde + Orthophosphate + NADP+ <=> N-Acetyl-L-glutamate 5-phosphate + NADPH + H+ (R03443, EC 1.2.1.38). Catalysed by N-acetyl-gamma-glutamyl-phosphate reductase: argC (KSS90_02330), argC (KSS90_14915).
L-Ornithine <=> Putrescine. L-Ornithine <=> Putrescine + CO2 (R00670, EC 4.1.1.17). Catalysed by ornithine decarboxylase: KSS90_05025.
L-Ornithine <=> L-Proline. L-Ornithine <=> L-Proline + Ammonia (R00671, EC 4.3.1.12). Catalysed by ornithine cyclodeaminase: KSS90_09155.
sn-Glycerol 3-phosphate <=> Glycerone phosphate. sn-Glycerol 3-phosphate + NAD+ <=> Glycerone phosphate + NADH + H+ (R00842, EC 1.1.1.94). Catalysed by glycerol-3-phosphate dehydrogenase (NAD(P)+): KSS90_08880.
sn-Glycerol 3-phosphate <=> Glycerone phosphate. sn-Glycerol 3-phosphate + NADP+ <=> Glycerone phosphate + NADPH + H+ (R00844, EC 1.1.1.94). Catalysed by glycerol-3-phosphate dehydrogenase (NAD(P)+): KSS90_08880.
sn-Glycerol 3-phosphate <=> Glycerone phosphate. sn-Glycerol 3-phosphate + FAD <=> Glycerone phosphate + FADH2 (R00848, EC 1.1.5.3). Catalysed by glycerol-3-phosphate dehydrogenase: glpD (KSS90_20185).
sn-Glycerol 3-phosphate <=> 1-Acyl-sn-glycerol 3-phosphate. sn-Glycerol 3-phosphate + Acyl-CoA <=> 1-Acyl-sn-glycerol 3-phosphate + CoA (R00851, EC 2.3.1.15). Catalysed by glycerol-3-phosphate O-acyltransferase: plsB (KSS90_05955).
sn-Glycerol 3-phosphate <=> 1-Acyl-sn-glycerol 3-phosphate. Acyl phosphate + sn-Glycerol 3-phosphate <=> 1-Acyl-sn-glycerol 3-phosphate + Orthophosphate (R12241, EC 2.3.1.275). Catalysed by acyl phosphate:glycerol-3-phosphate acyltransferase: plsY (KSS90_02125).
D-Ribulose 5-phosphate <=> D-Xylulose 5-phosphate (R01529, EC 5.1.3.1). Catalysed by ribulose-phosphate 3-epimerase: rpe (KSS90_02245).
2-Polyprenyl-6-methoxyphenol <=> 2-Polyprenyl-6-methoxy-1,4-benzoquinone. 2-Polyprenyl-6-methoxyphenol + Oxygen <=> 2-Polyprenyl-6-methoxy-1,4-benzoquinone + H2O (R08773, EC 1.14.13.-). Catalysed by 2-octaprenyl-6-methoxyphenol hydroxylase: ubiH.
2-Polyprenyl-6-methoxy-1,4-benzoquinone <=> 2-Polyprenyl-3-methyl-6-methoxy-1,4-benzoquinone. 2-Polyprenyl-6-methoxy-1,4-benzoquinone + S-Adenosyl-L-methionine <=> 2-Polyprenyl-3-methyl-6-methoxy-1,4-benzoquinone + S-Adenosyl-L-homocysteine (R08774). Catalysed by demethylmenaquinone methyltransferase / 2-methoxy-6-polyprenyl-1,4-benzoquinol methylase: ubiE.
2-Polyprenyl-3-methyl-6-methoxy-1,4-benzoquinone <=> 2-Polyprenyl-3-methyl-5-hydroxy-6-methoxy-1,4-benzoquinone. 2-Polyprenyl-3-methyl-6-methoxy-1,4-benzoquinone + Reduced acceptor + Oxygen <=> 2-Polyprenyl-3-methyl-5-hydroxy-6-methoxy-1,4-benzoquinone + Acceptor + H2O (R08775, EC 1.14.13.-). Catalysed by 3-demethoxyubiquinol 3-hydroxylase: coq7.
D-Fructose 1,6-bisphosphate <=> Glycerone phosphate + D-Glyceraldehyde 3-phosphate (R01068, EC 4.1.2.13). Catalysed by fructose-bisphosphate aldolase, class II: fba (KSS90_23150).
D-Glyceraldehyde 3-phosphate <=> Glycerone phosphate (R01015, EC 5.3.1.1). Catalysed by triosephosphate isomerase (TIM): tpiA (KSS90_22335).
D-Glyceraldehyde 3-phosphate <=> 3-Phospho-D-glyceroyl phosphate. D-Glyceraldehyde 3-phosphate + Orthophosphate + NAD+ <=> 3-Phospho-D-glyceroyl phosphate + NADH + H+ (R01061, EC 1.2.1.12). Catalysed by glyceraldehyde 3-phosphate dehydrogenase (phosphorylating): gap (KSS90_05525), KSS90_17610.
D-Glyceraldehyde 3-phosphate + D-Fructose 6-phosphate <=> D-Erythrose 4-phosphate + D-Xylulose 5-phosphate. D-Fructose 6-phosphate + D-Glyceraldehyde 3-phosphate <=> D-Erythrose 4-phosphate + D-Xylulose 5-phosphate (R01067, EC 2.2.1.1). Catalysed by transketolase: tkt (KSS90_23175).
D-Glyceraldehyde 3-phosphate + Sedoheptulose 7-phosphate <=> D-Xylulose 5-phosphate + D-Ribose 5-phosphate. Sedoheptulose 7-phosphate + D-Glyceraldehyde 3-phosphate <=> D-Ribose 5-phosphate + D-Xylulose 5-phosphate (R01641, EC 2.2.1.1). Catalysed by transketolase: tkt.
D-Ribose 5-phosphate <=> 5-Phospho-alpha-D-ribose 1-diphosphate. ATP + D-Ribose 5-phosphate <=> AMP + 5-Phospho-alpha-D-ribose 1-diphosphate (R01049, EC 2.7.6.1). Catalysed by ribose-phosphate pyrophosphokinase: KSS90_04390.
D-Ribose 5-phosphate <=> D-Ribulose 5-phosphate (R01056, EC 5.3.1.6). Catalysed by ribose 5-phosphate isomerase A: rpiA (KSS90_01340).
D-Glyceraldehyde 3-phosphate + Sedoheptulose 7-phosphate <=> D-Erythrose 4-phosphate + D-Fructose 6-phosphate. Sedoheptulose 7-phosphate + D-Glyceraldehyde 3-phosphate <=> D-Erythrose 4-phosphate + D-Fructose 6-phosphate (R08575, EC 2.2.1.2). Catalysed by transaldolase: tal (KSS90_17515).
D-Fructose 6-phosphate <=> D-Fructose 1,6-bisphosphate. D-Fructose 1,6-bisphosphate + H2O <=> D-Fructose 6-phosphate + Orthophosphate (R00762, EC 3.1.3.11). Catalysed by fructose-1,6-bisphosphatase I: KSS90_23575.
2-Oxoadipate <=> Glutaryl-CoA. 2-Oxoadipate + CoA + NAD+ <=> Glutaryl-CoA + CO2 + NADH + H+ (R01933, EC 1.2.1.-). Catalysed by dihydrolipoyl dehydrogenase: lpdA; 2-oxoglutarate dehydrogenase E2 component (dihydrolipoamide succinyltransferase): odhB.
Glutaryl-CoA <=> Crotonoyl-CoA. Glutaryl-CoA + Electron-transferring flavoprotein <=> Crotonoyl-CoA + Reduced electron-transferring flavoprotein + CO2 (R02488, EC 1.3.8.6). Catalysed by glutaryl-CoA dehydrogenase: KSS90_24745.
Indole <=> L-Tryptophan. L-Serine + Indole <=> L-Tryptophan + H2O (R00674, EC 4.2.1.20). Catalysed by tryptophan synthase alpha chain: trpA; tryptophan synthase beta chain: trpB.
Shikimate <=> 3-Dehydroshikimate. Shikimate + PQQ <=> 3-Dehydroshikimate + PQQH2 (R02415, EC 1.1.5.8). Catalysed by quinate dehydrogenase (quinone): KSS90_14455.
L-Arginine <=> Urea + L-Ornithine. L-Arginine + H2O <=> L-Ornithine + Urea (R00551, EC 3.5.3.1). Catalysed by arginase: KSS90_16635.
Urea <=> Urea-1-carboxylate. ATP + Urea + HCO3- <=> ADP + Orthophosphate + Urea-1-carboxylate (R00774, EC 6.3.4.6). Catalysed by urea/guanidine carboxylase: KSS90_15720.
L-Arginine <=> L-Citrulline. L-Arginine + H2O <=> L-Citrulline + Ammonia (R00552, EC 3.5.3.6). Catalysed by arginine deiminase: arcA (KSS90_05485).
L-Arginine <=> Agmatine. L-Arginine <=> Agmatine + CO2 (R00566, EC 4.1.1.19). Catalysed by arginine decarboxylase: KSS90_17260; arginine decarboxylase: speA (KSS90_03555).
Agmatine <=> Putrescine. Agmatine + H2O <=> Putrescine + Urea (R01157, EC 3.5.3.11). Catalysed by agmatinase: speB (KSS90_09500).
Agmatine <=> N-Carbamoylputrescine. Agmatine + H2O <=> N-Carbamoylputrescine + Ammonia (R01416, EC 3.5.3.12). Catalysed by agmatine deiminase: KSS90_21780, KSS90_21795, aguA (KSS90_24235).
Prephenate <=> 3-(4-Hydroxyphenyl)pyruvate. Prephenate + NAD+ <=> 3-(4-Hydroxyphenyl)pyruvate + CO2 + NADH + H+ (R01728, EC 1.3.1.12). Catalysed by cyclohexadieny/prephenate dehydrogenase / 3-phosphoshikimate 1-carboxyvinyltransferase: KSS90_19150.
Isocitrate <=> Oxalosuccinate. Isocitrate + NADP+ <=> Oxalosuccinate + NADPH + H+ (R01899, EC 1.1.1.42). Catalysed by isocitrate dehydrogenase: KSS90_10225, icd (KSS90_10230).
Oxalosuccinate <=> 2-Oxoglutarate. Oxalosuccinate <=> 2-Oxoglutarate + CO2 (R00268, EC 1.1.1.42). Catalysed by isocitrate dehydrogenase: KSS90_10225, icd.
(S)-Malate <=> Oxaloacetate. (S)-Malate + Quinone <=> Oxaloacetate + Hydroquinone (R00361, EC 1.1.5.4). Catalysed by malate dehydrogenase (quinone): mqo (KSS90_04505), mqo (KSS90_06610), mqo (KSS90_11160), mqo (KSS90_17760).
(S)-Malate <=> Fumarate. (S)-Malate <=> Fumarate + H2O (R01082, EC 4.2.1.2). Catalysed by fumarate hydratase, class I: KSS90_20840; fumarate hydratase, class II: KSS90_05250, KSS90_19230.
D-Glucose 1-phosphate <=> alpha-D-Glucose 6-phosphate (R00959, EC 5.4.2.2). Catalysed by phosphoglucomutase: pgm (KSS90_15385); phosphomannomutase / phosphoglucomutase: KSS90_24890.
alpha-D-Glucose 6-phosphate <=> beta-D-Glucose 6-phosphate (R02739, EC 5.1.3.15, 5.3.1.9). Catalysed by glucose-6-phosphate 1-epimerase: KSS90_25120; glucose-6-phosphate isomerase: pgi (KSS90_22235).
beta-D-Glucose 6-phosphate <=> D-Glucono-1,5-lactone 6-phosphate. beta-D-Glucose 6-phosphate + NADP+ <=> D-Glucono-1,5-lactone 6-phosphate + NADPH + H+ (R02736, EC 1.1.1.363, 1.1.1.49). Catalysed by glucose-6-phosphate 1-dehydrogenase: zwf (KSS90_05590), zwf (KSS90_16850), zwf (KSS90_25215).
D-Glucono-1,5-lactone 6-phosphate <=> 6-Phospho-D-gluconate. D-Glucono-1,5-lactone 6-phosphate + H2O <=> 6-Phospho-D-gluconate (R02035, EC 3.1.1.31). Catalysed by 6-phosphogluconolactonase: pgl (KSS90_05595).
6-Phospho-D-gluconate <=> D-Ribulose 5-phosphate. 6-Phospho-D-gluconate + NADP+ <=> D-Ribulose 5-phosphate + CO2 + NADPH + H+ (R01528, EC 1.1.1.44). Catalysed by 6-phosphogluconate dehydrogenase: gnd (KSS90_16855).
6-Phospho-D-gluconate <=> D-Ribulose 5-phosphate. 6-Phospho-D-gluconate + NAD+ <=> D-Ribulose 5-phosphate + CO2 + NADH + H+ (R10221, EC 1.1.1.343). Catalysed by 6-phosphogluconate dehydrogenase: gnd.
beta-D-Glucose 6-phosphate <=> D-Glucono-1,5-lactone 6-phosphate. beta-D-Glucose 6-phosphate + NAD+ <=> D-Glucono-1,5-lactone 6-phosphate + NADH + H+ (R10907, EC 1.1.1.363). Catalysed by glucose-6-phosphate 1-dehydrogenase: zwf.
alpha-D-Glucose 6-phosphate <=> beta-D-Fructose 6-phosphate (R02740, EC 5.3.1.9). Catalysed by glucose-6-phosphate isomerase: pgi.
alpha-D-Glucose 6-phosphate <=> D-Fructose 6-phosphate (R13199, EC 5.3.1.9). Catalysed by glucose-6-phosphate isomerase: pgi.
D-Glucose 1-phosphate <=> D-Glucose 6-phosphate (R08639, EC 5.4.2.2). Catalysed by phosphoglucomutase: pgm; phosphomannomutase / phosphoglucomutase: KSS90_24890.
D-Glucose 6-phosphate <=> D-Glucose. ATP + D-Glucose <=> ADP + D-Glucose 6-phosphate (R00299, EC 2.7.1.2). Catalysed by glucokinase: KSS90_05535.
D-Gluconic acid <=> 6-Phospho-D-gluconate. ATP + D-Gluconic acid <=> ADP + 6-Phospho-D-gluconate (R01737, EC 2.7.1.12). Catalysed by gluconokinase: KSS90_13565.
D-Glucose <=> D-Glucono-1,5-lactone. D-Glucose + Ubiquinone <=> D-Glucono-1,5-lactone + Ubiquinol (R06620, EC 1.1.5.2). Catalysed by quinoprotein glucose dehydrogenase: KSS90_19860.
D-Glucose 6-phosphate <=> D-Fructose 6-phosphate (R00771, EC 5.3.1.9). Catalysed by glucose-6-phosphate isomerase: pgi.
1D-myo-Inositol 3-phosphate <=> myo-Inositol. 1D-myo-Inositol 3-phosphate + H2O <=> myo-Inositol + Orthophosphate (R01187, EC 3.1.3.25). Catalysed by myo-inositol-1(or 4)-monophosphatase: KSS90_04895.
Starch <=> D-Glucose 1-phosphate. Starch + Orthophosphate <=> Amylose + D-Glucose 1-phosphate (R02111, EC 2.4.1.1). Catalysed by glycogen phosphorylase: KSS90_23580; 4-alpha-glucanotransferase: malQ (KSS90_16875).
Starch <=> Maltose + Dextrin. Starch <=> Dextrin + Maltose (R02112, EC 3.2.1.1). Catalysed by maltose alpha-D-glucosyltransferase / alpha-amylase: treS (KSS90_16915).
Maltodextrin <=> Maltose. Maltodextrin + H2O <=> Maltose (R11262, EC 3.2.1.1). Catalysed by maltose alpha-D-glucosyltransferase / alpha-amylase: treS.
L-Homoserine <=> O-Succinyl-L-homoserine. Succinyl-CoA + L-Homoserine <=> CoA + O-Succinyl-L-homoserine (R01777, EC 2.3.1.46). Catalysed by homoserine O-acetyltransferase/O-succinyltransferase: KSS90_23865.
Succinate <=> Succinyl-CoA. ATP + Succinate + CoA <=> ADP + Orthophosphate + Succinyl-CoA (R00405, EC 6.2.1.5). Catalysed by succinyl-CoA synthetase alpha subunit: sucD (KSS90_08800); succinyl-CoA synthetase beta subunit: sucC (KSS90_08795).
Succinate <=> Fumarate. Quinone + Succinate <=> Hydroquinone + Fumarate (R02164, EC 1.3.5.1). Catalysed by succinate dehydrogenase flavoprotein subunit: sdhA (KSS90_08770); succinate dehydrogenase iron-sulfur subunit: KSS90_08775; succinate dehydrogenase cytochrome b subunit: sdhC (KSS90_08760); succinate dehydrogenase membrane anchor subunit: sdhD (KSS90_08765).
Succinate <=> Succinyl-CoA. Succinyl-CoA + Acetate <=> Acetyl-CoA + Succinate (R10343, EC 2.8.3.18). Catalysed by succinyl-CoA:acetate CoA-transferase: KSS90_24770.
L-Threonine <=> Glycine. L-Threonine <=> Glycine + Acetaldehyde (R00751, EC 4.1.2.48). Catalysed by threonine aldolase: KSS90_01745.
L-Threonine <=> 2-Oxobutanoate. L-Threonine <=> 2-Oxobutanoate + Ammonia (R00996, EC 4.3.1.19). Catalysed by threonine dehydratase: ilvA, KSS90_07205; L-serine/L-threonine ammonia-lyase: KSS90_11085.
Links Echinenone and 3'-Hydroxyechinenone. Echinenone + 2 Reduced ferredoxin + H+ + Oxygen <=> 3'-Hydroxyechinenone + 2 Oxidized ferredoxin + H2O (R07561, EC 1.14.15.24). Catalysed by beta-carotene 3-hydroxylase: KSS90_12045.
Links 3'-Hydroxyechinenone and Adonixanthin. 3'-Hydroxyechinenone + 2 Reduced ferredoxin + H+ + Oxygen <=> Adonixanthin + 2 Oxidized ferredoxin + H2O (R07569, EC 1.14.15.24). Catalysed by beta-carotene 3-hydroxylase: KSS90_12045.
Echinenone <=> 3-Hydroxyechinenone. Echinenone + 2 Reduced ferredoxin + H+ + Oxygen <=> 3-Hydroxyechinenone + 2 Oxidized ferredoxin + H2O (R07562, EC 1.14.15.24). Catalysed by beta-carotene 3-hydroxylase: KSS90_12045.
3-Hydroxyechinenone <=> Adonixanthin. 3-Hydroxyechinenone + 2 Reduced ferredoxin + H+ + Oxygen <=> Adonixanthin + 2 Oxidized ferredoxin + H2O (R07570, EC 1.14.15.24). Catalysed by beta-carotene 3-hydroxylase: KSS90_12045.
Penicillin <=> 6-Aminopenicillanate. Penicillin + H2O <=> Carboxylate + 6-Aminopenicillanate (R02170, EC 3.5.1.11). Catalysed by penicillin G amidase: KSS90_01270.
Penicillin <=> Penicilloic acid. Penicillin + H2O <=> Penicilloic acid (R06363, EC 3.5.2.6). Catalysed by beta-lactamase class A: bla (KSS90_16645).
Fe-coproporphyrin III <=> Coproporphyrin III. Fe-coproporphyrin III + 2 H+ <=> Coproporphyrin III + Fe2+ (R11329, EC 4.99.1.9). Catalysed by protoporphyrin/coproporphyrin ferrochelatase: hemH.
Aminofructose 6-phosphate <=> Iminoerythrose 4-phosphate. Aminofructose 6-phosphate + D-Ribose 5-phosphate <=> Iminoerythrose 4-phosphate + Sedoheptulose 7-phosphate (R06590, EC 2.2.1.1). Catalysed by transketolase: tkt.
AMP <=> ADP. ATP + AMP <=> 2 ADP (R00127, EC 2.7.4.3). Catalysed by adenylate kinase: adk (KSS90_06210).
IMP <=> 1-(5'-Phosphoribosyl)-5-formamido-4-imidazolecarboxamide. IMP + H2O <=> 1-(5'-Phosphoribosyl)-5-formamido-4-imidazolecarboxamide (R01127, EC 3.5.4.10). Catalysed by phosphoribosylaminoimidazolecarboxamide formyltransferase / IMP cyclohydrolase: purH (KSS90_22470).
IMP <=> Xanthosine 5'-phosphate. IMP + NAD+ + H2O <=> Xanthosine 5'-phosphate + NADH + H+ (R01130, EC 1.1.1.205). Catalysed by IMP dehydrogenase: guaB (KSS90_05630).
Xanthosine 5'-phosphate <=> Xanthine. Xanthosine 5'-phosphate + Diphosphate <=> Xanthine + 5-Phospho-alpha-D-ribose 1-diphosphate (R02142, EC 2.4.2.22, 2.4.2.8). Catalysed by hypoxanthine phosphoribosyltransferase: KSS90_04485; xanthine phosphoribosyltransferase: KSS90_24785.
Xanthosine 5'-phosphate <=> Xanthosine. Xanthosine 5'-phosphate + H2O <=> Xanthosine + Orthophosphate (R02719, EC 3.1.3.5). Catalysed by 5'-nucleotidase: KSS90_11445; 5'/3'-nucleotidase: surE (KSS90_06170), surE (KSS90_10085).
Xanthosine <=> Xanthine. Xanthosine + Orthophosphate <=> Xanthine + alpha-D-Ribose 1-phosphate (R02297, EC 2.4.2.1). Catalysed by purine/pyrimidine-nucleoside phosphorylase: KSS90_08610.
L-Asparagine <=> L-Aspartate. L-Asparagine + H2O <=> L-Aspartate + Ammonia (R00485, EC 3.5.1.1, 3.5.1.38). Catalysed by L-asparaginase: KSS90_02690, KSS90_19515; glutamin-(asparagin-)ase: KSS90_16255.
Sulfate <=> Adenylyl sulfate. ATP + Sulfate <=> Diphosphate + Adenylyl sulfate (R00529, EC 2.7.7.4). Catalysed by bifunctional enzyme CysN/CysC: cysN (KSS90_21300); sulfate adenylyltransferase subunit 2: cysD (KSS90_21305).
L-Asparagine <=> L-Aspartate. ATP + L-Aspartate + L-Glutamine + H2O <=> AMP + Diphosphate + L-Asparagine + L-Glutamate (R00578, EC 6.3.5.4). Catalysed by asparagine synthase (glutamine-hydrolysing): asnB (KSS90_08445), asnB (KSS90_19095), KSS90_19250.
N-Acetylornithine <=> L-Ornithine. N-Acetylornithine + H2O <=> Acetate + L-Ornithine (R00669, EC 3.5.1.16). Catalysed by acetylornithine deacetylase: argE (KSS90_01120), argE (KSS90_15360).
Ethanol <=> Acetaldehyde. Ethanol + NADP+ <=> Acetaldehyde + NADPH + H+ (R00746, EC 1.1.1.2). Catalysed by alcohol dehydrogenase (NADP+): KSS90_16190.
Ethanol <=> Acetaldehyde. Ethanol + NAD+ <=> Acetaldehyde + NADH + H+ (R00754, EC 1.1.1.1). Catalysed by S-(hydroxymethyl)glutathione dehydrogenase / alcohol dehydrogenase: KSS90_06150; alcohol dehydrogenase: yiaY (KSS90_13985).
5-Phosphoribosylamine <=> 5-Phospho-alpha-D-ribose 1-diphosphate. 5-Phosphoribosylamine + Diphosphate + L-Glutamate <=> L-Glutamine + 5-Phospho-alpha-D-ribose 1-diphosphate + H2O (R01072, EC 2.4.2.14). Catalysed by amidophosphoribosyltransferase: purF (KSS90_18145).
L-Leucine <=> 4-Methyl-2-oxopentanoate. L-Leucine + H2O + NAD+ <=> 4-Methyl-2-oxopentanoate + Ammonia + NADH + H+ (R01088, EC 1.4.1.9). Catalysed by leucine dehydrogenase: KSS90_21670.
L-Leucine <=> 4-Methyl-2-oxopentanoate. L-Leucine + 2-Oxoglutarate <=> 4-Methyl-2-oxopentanoate + L-Glutamate (R01090, EC 2.6.1.42). Catalysed by branched-chain amino acid aminotransferase: KSS90_14105.
Butanoyl-CoA <=> Crotonoyl-CoA. Butanoyl-CoA + NAD+ <=> Crotonoyl-CoA + NADH + H+ (R01171, EC 1.3.1.44). Catalysed by enoyl-[acyl-carrier protein] reductase / trans-2-enoyl-CoA reductase (NAD+): KSS90_21770.
Butanoyl-CoA <=> Crotonoyl-CoA. Butanoyl-CoA + FAD <=> FADH2 + Crotonoyl-CoA (R01175, EC 1.3.8.1, 1.3.8.7). Catalysed by butyryl-CoA dehydrogenase: KSS90_17195; acyl-CoA dehydrogenase: KSS90_14255, KSS90_16280.
beta-D-Glucose <=> beta-D-Glucose 6-phosphate. ATP + beta-D-Glucose <=> ADP + beta-D-Glucose 6-phosphate (R01600, EC 2.7.1.2). Catalysed by glucokinase: KSS90_05535.
Apo-[acyl-carrier protein] <=> Acyl-carrier protein. CoA + Apo-[acyl-carrier protein] <=> Adenosine 3',5'-bisphosphate + Acyl-carrier protein (R01625, EC 2.7.8.7). Catalysed by enterobactin synthetase component D / holo-[acyl-carrier protein] synthase: KSS90_19445.
alpha-D-Glucose <=> alpha-D-Glucose 6-phosphate. ATP + alpha-D-Glucose <=> ADP + alpha-D-Glucose 6-phosphate (R01786, EC 2.7.1.2). Catalysed by glucokinase: KSS90_05535.
(S)-3-Hydroxybutanoyl-CoA <=> Acetoacetyl-CoA. (S)-3-Hydroxybutanoyl-CoA + NAD+ <=> Acetoacetyl-CoA + NADH + H+ (R01975, EC 1.1.1.35). Catalysed by 3-hydroxyacyl-CoA dehydrogenase / enoyl-CoA hydratase / 3-hydroxybutyryl-CoA epimerase / enoyl-CoA isomerase: fadB (KSS90_17675).
N-Acetylornithine <=> N-Acetyl-L-glutamate 5-semialdehyde. N-Acetylornithine + 2-Oxoglutarate <=> N-Acetyl-L-glutamate 5-semialdehyde + L-Glutamate (R02283, EC 2.6.1.11). Catalysed by acetylornithine/N-succinyldiaminopimelate aminotransferase: KSS90_02015.
Prunasin <=> Mandelonitrile. Prunasin + H2O <=> Mandelonitrile + D-Glucose (R02558, EC 3.2.1.21). Catalysed by beta-glucosidase: bglX.
Prunasin <=> Amygdalin. Prunasin + D-Glucose <=> Amygdalin + H2O (R02985, EC 3.2.1.21). Catalysed by beta-glucosidase: bglX.
(S)-3-Hydroxybutanoyl-CoA <=> Crotonoyl-CoA. (S)-3-Hydroxybutanoyl-CoA <=> Crotonoyl-CoA + H2O (R03026, EC 4.2.1.17). Catalysed by enoyl-CoA hydratase: KSS90_12690, KSS90_17190; 3-hydroxyacyl-CoA dehydrogenase / enoyl-CoA hydratase / 3-hydroxybutyryl-CoA epimerase / enoyl-CoA isomerase: fadB.
(S)-2-Methylbutanoyl-CoA <=> 2-Methylbut-2-enoyl-CoA. (S)-2-Methylbutanoyl-CoA + Acceptor <=> 2-Methylbut-2-enoyl-CoA + Reduced acceptor (R03172, EC 1.3.8.1, 1.3.8.7). Catalysed by butyryl-CoA dehydrogenase: KSS90_17195; acyl-CoA dehydrogenase: KSS90_14255, KSS90_16280.
Links (S)-2-Methylbutanoyl-CoA and CoA. (S)-2-Methylbutanoyl-CoA + Enzyme N6-(dihydrolipoyl)lysine <=> CoA + [Dihydrolipoyllysine-residue (2-methylpropanoyl)transferase] S-(2-methylbutanoyl)dihydrolipoyllysine (R03174, EC 2.3.1.168). Catalysed by 2-oxoisovalerate dehydrogenase E2 component (dihydrolipoyl transacylase): KSS90_07895.
(S,S)-Butane-2,3-diol <=> (S)-Acetoin. (S,S)-Butane-2,3-diol + NAD+ <=> (S)-Acetoin + NADH + H+ (R03707, EC 1.1.1.76). Catalysed by meso-butanediol dehydrogenase / (S,S)-butanediol dehydrogenase / diacetyl reductase: KSS90_12070.
5-Phosphoribosylamine <=> 5'-Phosphoribosylglycinamide. ATP + 5-Phosphoribosylamine + Glycine <=> ADP + Orthophosphate + 5'-Phosphoribosylglycinamide (R04144, EC 6.3.4.13). Catalysed by phosphoribosylamine---glycine ligase: purD (KSS90_22475).
5'-Phosphoribosylglycinamide <=> 5'-Phosphoribosyl-N-formylglycinamide. 10-Formyltetrahydrofolate + 5'-Phosphoribosylglycinamide <=> Tetrahydrofolate + 5'-Phosphoribosyl-N-formylglycinamide (R04325, EC 2.1.2.2). Catalysed by phosphoribosylglycinamide formyltransferase 1: purN (KSS90_06910).
5'-Phosphoribosyl-N-formylglycinamide <=> 2-(Formamido)-N1-(5'-phosphoribosyl)acetamidine. ATP + 5'-Phosphoribosyl-N-formylglycinamide + L-Glutamine + H2O <=> ADP + Orthophosphate + 2-(Formamido)-N1-(5'-phosphoribosyl)acetamidine + L-Glutamate (R04463, EC 6.3.5.3). Catalysed by phosphoribosylformylglycinamidine synthase: purL (KSS90_05660).
2-(Formamido)-N1-(5'-phosphoribosyl)acetamidine <=> Aminoimidazole ribotide. ATP + 2-(Formamido)-N1-(5'-phosphoribosyl)acetamidine <=> ADP + Orthophosphate + Aminoimidazole ribotide (R04208, EC 6.3.3.1). Catalysed by phosphoribosylformylglycinamidine cyclo-ligase: purM (KSS90_06915).
Aminoimidazole ribotide <=> 5-Carboxyamino-1-(5-phospho-D-ribosyl)imidazole. ATP + Aminoimidazole ribotide + HCO3- <=> ADP + Orthophosphate + 5-Carboxyamino-1-(5-phospho-D-ribosyl)imidazole (R07404, EC 6.3.4.18). Catalysed by 5-(carboxyamino)imidazole ribonucleotide synthase: KSS90_25135.
5-Carboxyamino-1-(5-phospho-D-ribosyl)imidazole <=> 1-(5-Phospho-D-ribosyl)-5-amino-4-imidazolecarboxylate (R07405, EC 5.4.99.18). Catalysed by 5-(carboxyamino)imidazole ribonucleotide mutase: purE (KSS90_25140).
1-(5-Phospho-D-ribosyl)-5-amino-4-imidazolecarboxylate <=> 1-(5'-Phosphoribosyl)-5-amino-4-(N-succinocarboxamide)-imidazole. ATP + 1-(5-Phospho-D-ribosyl)-5-amino-4-imidazolecarboxylate + L-Aspartate <=> ADP + Orthophosphate + 1-(5'-Phosphoribosyl)-5-amino-4-(N-succinocarboxamide)-imidazole (R04591, EC 6.3.2.6). Catalysed by phosphoribosylaminoimidazole-succinocarboxamide synthase: KSS90_06585.
1-(5'-Phosphoribosyl)-5-amino-4-(N-succinocarboxamide)-imidazole <=> 1-(5'-Phosphoribosyl)-5-amino-4-imidazolecarboxamide. 1-(5'-Phosphoribosyl)-5-amino-4-(N-succinocarboxamide)-imidazole <=> Fumarate + 1-(5'-Phosphoribosyl)-5-amino-4-imidazolecarboxamide (R04559, EC 4.3.2.2). Catalysed by adenylosuccinate lyase: purB (KSS90_10205).
1-(5'-Phosphoribosyl)-5-amino-4-imidazolecarboxamide <=> 1-(5'-Phosphoribosyl)-5-formamido-4-imidazolecarboxamide. 10-Formyltetrahydrofolate + 1-(5'-Phosphoribosyl)-5-amino-4-imidazolecarboxamide <=> Tetrahydrofolate + 1-(5'-Phosphoribosyl)-5-formamido-4-imidazolecarboxamide (R04560, EC 2.1.2.3). Catalysed by phosphoribosylaminoimidazolecarboxamide formyltransferase / IMP cyclohydrolase: purH.
5'-Phosphoribosylglycinamide <=> 5'-Phosphoribosyl-N-formylglycinamide. Formate + ATP + 5'-Phosphoribosylglycinamide <=> ADP + Orthophosphate + 5'-Phosphoribosyl-N-formylglycinamide (R06974, EC 6.3.1.21). Catalysed by phosphoribosylglycinamide formyltransferase 2: purT (KSS90_05825).
(2S,3S)-3-Hydroxy-2-methylbutanoyl-CoA <=> 2-Methylacetoacetyl-CoA. (2S,3S)-3-Hydroxy-2-methylbutanoyl-CoA + NAD+ <=> 2-Methylacetoacetyl-CoA + NADH + H+ (R04203, EC 1.1.1.35). Catalysed by 3-hydroxyacyl-CoA dehydrogenase / enoyl-CoA hydratase / 3-hydroxybutyryl-CoA epimerase / enoyl-CoA isomerase: fadB.
(2S,3S)-3-Hydroxy-2-methylbutanoyl-CoA <=> 2-Methylbut-2-enoyl-CoA. (2S,3S)-3-Hydroxy-2-methylbutanoyl-CoA <=> 2-Methylbut-2-enoyl-CoA + H2O (R04204, EC 4.2.1.17). Catalysed by enoyl-CoA hydratase: KSS90_12690, KSS90_17190; 3-hydroxyacyl-CoA dehydrogenase / enoyl-CoA hydratase / 3-hydroxybutyryl-CoA epimerase / enoyl-CoA isomerase: fadB.
2-Octaprenyl-6-methoxy-1,4-benzoquinone <=> 2-Octaprenyl-3-methyl-6-methoxy-1,4-benzoquinone. 2-Octaprenyl-6-methoxy-1,4-benzoquinone + S-Adenosyl-L-methionine <=> 2-Octaprenyl-3-methyl-6-methoxy-1,4-benzoquinone + S-Adenosyl-L-homocysteine (R04990). Catalysed by demethylmenaquinone methyltransferase / 2-methoxy-6-polyprenyl-1,4-benzoquinol methylase: ubiE.
2-Octaprenyl-3-methyl-5-hydroxy-6-methoxy-1,4-benzoquinone <=> Ubiquinone-8. 2-Octaprenyl-3-methyl-5-hydroxy-6-methoxy-1,4-benzoquinone + S-Adenosyl-L-methionine <=> Ubiquinone-8 + S-Adenosyl-L-homocysteine (R05614, EC 2.1.1.64). Catalysed by 2-polyprenyl-6-hydroxyphenyl methylase / 3-demethylubiquinone-9 3-methyltransferase: ubiG.
Ethanol <=> Acetaldehyde. Ethanol + Ubiquinone <=> Acetaldehyde + Ubiquinol (R09479, EC 1.1.5.5). Catalysed by alcohol dehydrogenase (quinone), cytochrome c subunit: KSS90_11520.
meso-2,3-Butanediol <=> (R)-Acetoin. meso-2,3-Butanediol + NAD+ <=> (R)-Acetoin + NADH + H+ (R10505, EC 1.1.1.-). Catalysed by meso-butanediol dehydrogenase / (S,S)-butanediol dehydrogenase / diacetyl reductase: KSS90_12070.
Tabtoxinine-beta-lactam <=> N1-Acetyl-tabtoxinine-beta-lactam. Acetyl-CoA + Tabtoxinine-beta-lactam <=> CoA + N1-Acetyl-tabtoxinine-beta-lactam (R10893, EC 2.3.1.-). Catalysed by acetyltransferase: KSS90_22600.
UDP-glucose <=> D-Glucose 1-phosphate. UTP + D-Glucose 1-phosphate <=> Diphosphate + UDP-glucose (R00289, EC 2.7.7.9). Catalysed by UTP--glucose-1-phosphate uridylyltransferase: galU (KSS90_16340).
D-Fructose <=> D-Fructose 6-phosphate. ATP + D-Fructose <=> ADP + D-Fructose 6-phosphate (R00760, EC 2.7.1.4). Catalysed by fructokinase: KSS90_10905.
(S)-3-Methyl-2-oxopentanoic acid + Enzyme N6-(lipoyl)lysine <=> [Dihydrolipoyllysine-residue (2-methylpropanoyl)transferase] S-(2-methylbutanoyl)dihydrolipoyllysine + CO2 (R04225, EC 1.2.4.4). Catalysed by 2-oxoisovalerate dehydrogenase E1 component subunit alpha: KSS90_07905; 2-oxoisovalerate dehydrogenase E1 component subunit beta: KSS90_07900.
Enzyme N6-(dihydrolipoyl)lysine + NAD+ <=> Enzyme N6-(lipoyl)lysine + NADH + H+ (R07618, EC 1.8.1.4). Catalysed by dihydrolipoyl dehydrogenase: lpdA.

[Other genes on the map]
glpE (KSS90_02160): thiosulfate sulfurtransferase GlpE [K02439; EC 2.8.1.1]
plsX (KSS90_18535): phosphate acyltransferase PlsX [K03621; EC 2.3.1.274]
aguB (KSS90_21785): N-carbamoylputrescine amidase [K12251; EC 3.5.1.53]

[Modules complete in this genome]
Lysine biosynthesis, DAP aminotransferase pathway, aspartate => lysine (M00527)
Valine/isoleucine biosynthesis, pyruvate => valine / 2-oxobutanoate => isoleucine (M00019)
Cysteine biosynthesis, serine => cysteine (M00021)
Shikimate pathway, phosphoenolpyruvate + erythrose-4P => chorismate (M00022)
Tryptophan biosynthesis, chorismate => tryptophan (M00023)
Phenylalanine biosynthesis, chorismate => phenylpyruvate => phenylalanine (M00024)
Riboflavin biosynthesis, plants and bacteria, GTP => riboflavin/FMN/FAD (M00125)
Histidine biosynthesis, PRPP => histidine (M00026)
Tyrosine biosynthesis, chorismate => arogenate => tyrosine (M00040)
Ubiquinone biosynthesis, prokaryotes, chorismate (+ polyprenyl-PP) => ubiquinol (M00117)
Threonine biosynthesis, aspartate => homoserine => threonine (M00018)
Heme biosynthesis, plants and bacteria, glutamate => heme (M00121)
Leucine biosynthesis, 2-oxoisovalerate => 2-oxoisocaproate (M00432)
Siroheme biosynthesis, glutamyl-tRNA => siroheme (M00846)
dTDP-L-Rha biosynthesis, Glc-1P => dTDP-L-Rha (M00793)

[Related pathways]
Glycolysis / Gluconeogenesis; Citrate cycle (TCA cycle); Pentose phosphate pathway; Ascorbate and aldarate metabolism; Ubiquinone and other terpenoid-quinone biosynthesis; Arginine biosynthesis; Purine metabolism; Alanine, aspartate and glutamate metabolism; Glycine, serine and threonine metabolism; Monobactam biosynthesis; Cysteine and methionine metabolism; Valine, leucine and isoleucine degradation; Valine, leucine and isoleucine biosynthesis; Lysine biosynthesis; Penicillin and cephalosporin biosynthesis; Carbapenem biosynthesis; Histidine metabolism; Tryptophan metabolism; Phenylalanine, tyrosine and tryptophan biosynthesis; Novobiocin biosynthesis; Phosphonate and phosphinate metabolism; Cyanoamino acid metabolism; Starch and sucrose metabolism; Streptomycin biosynthesis; Polyketide sugar unit biosynthesis; Acarbose and validamycin biosynthesis; Glycerophospholipid metabolism; alpha-Linolenic acid metabolism; Glyoxylate and dicarboxylate metabolism; Butanoate metabolism; Riboflavin metabolism; Pantothenate and CoA biosynthesis; Porphyrin metabolism; Terpenoid backbone biosynthesis; Carotenoid biosynthesis; Biosynthesis of various antibiotics; Biosynthesis of various plant secondary metabolites; Biosynthesis of siderophore group nonribosomal peptides
